Pathway: Pyrimidine metabolism - Escherichia coli K-12 MDS42
KEGG pathway ecok00240
Organism: Escherichia coli K-12 MDS42 (Prokaryotes > Bacteria > Enterobacteria > Escherichia)
Derived from the reference map by orthology, which does not show that the pathway is active here.
Class: Metabolism > Nucleotide metabolism

## De novo pyrimidine biosynthesis, glutamine (+ PRPP) => UMP (module M00051, complete in this genome)
(1) L-Glutamine => Carbamoyl phosphate. 2 ATP + L-Glutamine + HCO3- + H2O <=> 2 ADP + Orthophosphate + L-Glutamate + Carbamoyl phosphate (R00575, EC 6.3.5.5). Catalysed by carbamoyl-phosphate synthase large subunit: carB (ECMDS42_0026); carbamoyl-phosphate synthase small subunit: carA (ECMDS42_0025).
(2) Carbamoyl phosphate => N-Carbamoyl-L-aspartate. Carbamoyl phosphate + L-Aspartate <=> Orthophosphate + N-Carbamoyl-L-aspartate (R01397, EC 2.1.3.2). Catalysed by aspartate carbamoyltransferase catalytic subunit: pyrB (ECMDS42_3686); aspartate carbamoyltransferase regulatory subunit: pyrI (ECMDS42_3685).
(3) N-Carbamoyl-L-aspartate <=> (S)-Dihydroorotate. (S)-Dihydroorotate + H2O <=> N-Carbamoyl-L-aspartate (R01993, EC 3.5.2.3). Catalysed by dihydroorotase: pyrC (ECMDS42_0896).
(4) (S)-Dihydroorotate <=> Orotate. (S)-Dihydroorotate + Quinone <=> Orotate + Hydroquinone (R01868, EC 1.3.5.2). Catalysed by dihydroorotate dehydrogenase: pyrD (ECMDS42_0797).
(5) Orotate + 5-Phospho-alpha-D-ribose 1-diphosphate <=> Orotidine 5'-phosphate. Orotidine 5'-phosphate + Diphosphate <=> Orotate + 5-Phospho-alpha-D-ribose 1-diphosphate (R01870, EC 2.4.2.10). Catalysed by orotate phosphoribosyltransferase: pyrE (ECMDS42_3076).
(6) Orotidine 5'-phosphate => UMP. Orotidine 5'-phosphate <=> UMP + CO2 (R00965, EC 4.1.1.23). Catalysed by orotidine-5'-phosphate decarboxylase: pyrF (ECMDS42_1079).

## Pyrimidine deoxyribonucleotide biosynthesis, UDP => dTTP (module M00938, complete in this genome)
(1) UDP => dUDP. dUDP + Thioredoxin disulfide + H2O <=> Thioredoxin + UDP (R02018, EC 1.17.4.1). Catalysed by ribonucleoside-diphosphate reductase alpha chain: nrdA (ECMDS42_1803), nrdE (ECMDS42_2179); ribonucleoside-diphosphate reductase beta chain: nrdB (ECMDS42_1804), nrdF (ECMDS42_2180).
(2) dUDP <=> dUTP. ATP + dUDP <=> ADP + dUTP (R02331, EC 2.7.4.6). Catalysed by nucleoside-diphosphate kinase: ndk (ECMDS42_2061).
(3) dUTP => dUMP. dUTP + H2O <=> dUMP + Diphosphate (R02100, EC 3.6.1.23). Catalysed by dUTP diphosphatase: dut (ECMDS42_3074).
(4) dUMP => dTMP. dUMP + 5,10-Methylenetetrahydrofolate <=> Dihydrofolate + dTMP (R02101, EC 2.1.1.45). Catalysed by thymidylate synthase: thyA (ECMDS42_2333).
(5) dTMP => dTDP. ATP + dTMP <=> ADP + dTDP (R02094, EC 2.7.4.9). Catalysed by dTMP kinase: tmk (ECMDS42_0919).
(6) dTDP <=> dTTP. ATP + dTDP <=> ADP + dTTP (R02093, EC 2.7.4.6). Catalysed by nucleoside-diphosphate kinase: ndk.

## Pyrimidine ribonucleotide biosynthesis, UMP => UDP/UTP,CDP/CTP (module M00052, complete in this genome)
(1) UMP <=> UDP. ATP + UMP <=> ADP + UDP (R00158, EC 2.7.4.22). Catalysed by uridylate kinase: pyrH (ECMDS42_0158).
(2) UDP <=> UTP. ATP + UDP <=> ADP + UTP (R00156, EC 2.7.4.6). Catalysed by nucleoside-diphosphate kinase: ndk.
(3) UTP => CTP. ATP + UTP + Ammonia <=> ADP + Orthophosphate + CTP (R00571, EC 6.3.4.2). Catalysed by CTP synthase: pyrG (ECMDS42_2284). Alternatively: ATP + UTP + L-Glutamine + H2O <=> ADP + Orthophosphate + CTP + L-Glutamate (R00573, EC 6.3.4.2). Catalysed by CTP synthase: pyrG.
(4) CTP <=> CDP. ATP + CDP <=> ADP + CTP (R00570, EC 2.7.4.6). Catalysed by nucleoside-diphosphate kinase: ndk.

## Pyrimidine degradation, uracil => 3-hydroxypropanoate (module M00939, complete in this genome)
(1) Uracil => (Z)-3-Ureidoacrylate peracid. Uracil + Reduced FMN + Oxygen <=> (Z)-3-Ureidoacrylate peracid + FMN (R09936, EC 1.14.99.46). Catalysed by pyrimidine oxygenase: ycdM (ECMDS42_0857); flavin reductase: ycdH (ECMDS42_0852).
(2) (Z)-3-Ureidoacrylate peracid => (Z)-3-Peroxyaminoacrylate. (Z)-3-Ureidoacrylate peracid + H2O <=> (Z)-3-Peroxyaminoacrylate + Carbamate (R09947, EC 3.5.1.110). Catalysed by ureidoacrylate peracid hydrolase: ycdL (ECMDS42_0856).
(3) (Z)-3-Peroxyaminoacrylate <=> Aminoacrylate (R09982). Catalysed by aminoacrylate peracid reductase: ycdK (ECMDS42_0855).
(4) Aminoacrylate => 3-Oxopropanoate. Aminoacrylate + H2O <=> 3-Oxopropanoate + Ammonia (R09983, EC 3.5.1.-). Catalysed by aminoacrylate hydrolase: rarA (ECMDS42_0854).
(5) 3-Oxopropanoate => 3-Hydroxypropanoate. 3-Hydroxypropanoate + NADP+ <=> 3-Oxopropanoate + NADPH + H+ (R09289, EC 1.1.1.-). Catalysed by 3-hydroxypropanoate dehydrogenase: ycdI (ECMDS42_0853).

## Deoxyribonucleotide biosynthesis, ADP/GDP/CDP/UDP => dATP/dGTP/dCTP/dUTP (module M00053, complete in this genome)
(1) ADP => dADP. dADP + Thioredoxin disulfide + H2O <=> Thioredoxin + ADP (R02017, EC 1.17.4.1). Catalysed by ribonucleoside-diphosphate reductase alpha chain: nrdA, nrdE; ribonucleoside-diphosphate reductase beta chain: nrdB, nrdF.
(2) dADP => dATP. ATP + dADP <=> ADP + dATP (R01137, EC 2.7.4.6). Catalysed by nucleoside-diphosphate kinase: ndk.
(3) New starting compound: GDP => dGDP. dGDP + Thioredoxin disulfide + H2O <=> GDP + Thioredoxin (R02019, EC 1.17.4.1). Catalysed by ribonucleoside-diphosphate reductase alpha chain: nrdA, nrdE; ribonucleoside-diphosphate reductase beta chain: nrdB, nrdF.
(4) dGDP => dGTP. ATP + dGDP <=> ADP + dGTP (R01857, EC 2.7.4.6). Catalysed by nucleoside-diphosphate kinase: ndk.
(5) New starting compound: CDP => dCDP. dCDP + Thioredoxin disulfide + H2O <=> Thioredoxin + CDP (R02024, EC 1.17.4.1). Catalysed by ribonucleoside-diphosphate reductase alpha chain: nrdA, nrdE; ribonucleoside-diphosphate reductase beta chain: nrdB, nrdF.
(6) dCDP <=> dCTP. ATP + dCDP <=> ADP + dCTP (R02326, EC 2.7.4.6). Catalysed by nucleoside-diphosphate kinase: ndk.
(7) New starting compound: UDP => dUDP. Reaction R02018 (nrdA, nrdE, nrdB, nrdF), as in step 1 of module M00938.
(8) dUDP <=> dUTP. Reaction R02331 (ndk), as in step 2 of module M00938.

## Pyrimidine degradation, uracil => beta-alanine, thymine => 3-aminoisobutanoate (module M00046, partly present)
(1) Uracil <=> 5,6-Dihydrouracil. 5,6-Dihydrouracil + NAD+ <=> Uracil + NADH + H+ (R00977, EC 1.3.1.1). Catalysed by dihydropyrimidine dehydrogenase (NAD+) subunit PreT: yeiT (ECMDS42_1715); dihydropyrimidine dehydrogenase (NAD+) subunit PreA: yeiA (ECMDS42_1716).
(2) 5,6-Dihydrouracil <=> 3-Ureidopropionate. 5,6-Dihydrouracil + H2O <=> 3-Ureidopropionate (R02269, EC 3.5.2.2). Catalysed by dihydropyrimidinase: hyuA (ECMDS42_2373).
(3) 3-Ureidopropionate => beta-Alanine. Reaction R00905. No gene is listed for this step.
(4) New starting compound: Thymine <=> (R)-5,6-Dihydrothymine. (R)-5,6-Dihydrothymine + NAD+ <=> Thymine + NADH + H+ (R11026, EC 1.3.1.1). Catalysed by dihydropyrimidine dehydrogenase (NAD+) subunit PreT: yeiT; dihydropyrimidine dehydrogenase (NAD+) subunit PreA: yeiA.
(5) (R)-5,6-Dihydrothymine <=> (R)-3-Ureidoisobutyrate. (R)-5,6-Dihydrothymine + H2O <=> (R)-3-Ureidoisobutyrate (R03055, EC 3.5.2.2). Catalysed by dihydropyrimidinase: hyuA.
(6) (R)-3-Ureidoisobutyrate => (R)-3-Amino-2-methylpropanoate. Reaction R04666. No gene is listed for this step.

## Further reactions
* Uracil => UMP. UMP + Diphosphate <=> Uracil + 5-Phospho-alpha-D-ribose 1-diphosphate (R00966, EC 2.4.2.9). Catalysed by uracil phosphoribosyltransferase: upp (ECMDS42_2041).
* UMP => Uridine. UMP + H2O <=> Uridine + Orthophosphate (R00963, EC 3.1.3.5, 3.1.3.-). Catalysed by 5'-nucleotidase: nagD (ECMDS42_0531); 5'/3'-nucleotidase: surE (ECMDS42_2249); pyrimidine 5'-nucleotidase: yjjG (ECMDS42_3730); 5'-nucleotidase / UDP-sugar diphosphatase: ushA (ECMDS42_0379).
* Uridine => UMP. ATP + Uridine <=> ADP + UMP (R00964, EC 2.7.1.48). Catalysed by uridine kinase: udk (ECMDS42_1647).
* Uracil <=> Pseudouridine 5'-phosphate. Uracil + D-Ribose 5-phosphate <=> Pseudouridine 5'-phosphate + H2O (R01055, EC 4.2.1.70). Catalysed by pseudouridylate synthase: yeiN (ECMDS42_1734).
* UMP => Uracil. UMP + H2O <=> Uracil + D-Ribose 5-phosphate (R12955, EC 3.2.2.10). Catalysed by pyrimidine/purine-5'-nucleotide nucleosidase: ygdH (ECMDS42_2300).
* Uridine => UMP. UTP + Uridine <=> UDP + UMP (R00967). Catalysed by uridine kinase: udk.
* Uridine => UMP. GTP + Uridine <=> GDP + UMP (R00968, EC 2.7.1.48). Catalysed by uridine kinase: udk.
* Uridine => UMP. ITP + Uridine <=> IDP + UMP (R00970). Catalysed by uridine kinase: udk.
* Uridine => Uracil. Uridine + H2O <=> Uracil + D-Ribose (R01080, EC 3.2.2.8). Catalysed by pyrimidine-specific ribonucleoside hydrolase: rihA (ECMDS42_0512); ribosylpyrimidine nucleosidase: rihB (ECMDS42_1731); non-specific riboncleoside hydrolase: rihC (ECMDS42_0023).
* Uridine <=> Uracil. Uridine + Orthophosphate <=> Uracil + alpha-D-Ribose 1-phosphate (R01876, EC 2.4.2.2, 2.4.2.3). Catalysed by uridine phosphorylase: udp (ECMDS42_3271); purine/pyrimidine-nucleoside phosphorylase: yaiE (ECMDS42_0291).
* Uridine => UMP. dGTP + Uridine <=> dGDP + UMP (R01880). Catalysed by uridine kinase: udk.
* Uridine => UMP. dTTP + Uridine <=> dTDP + UMP (R02097). Catalysed by uridine kinase: udk.
* Uridine => UMP. dCTP + Uridine <=> dCDP + UMP (R02327). Catalysed by uridine kinase: udk.
* Uridine => UMP. dUTP + Uridine <=> dUDP + UMP (R02332). Catalysed by uridine kinase: udk.
* dUMP => dUDP. ATP + dUMP <=> ADP + dUDP (R02098, EC 2.7.4.9). Catalysed by dTMP kinase: tmk.
* dUMP => Deoxyuridine. dUMP + H2O <=> Deoxyuridine + Orthophosphate (R02102, EC 3.1.3.5, 3.1.3.89, 3.1.3.-). Catalysed by 5'-nucleotidase: nagD; 5'/3'-nucleotidase: surE; 5'-deoxynucleotidase: yfbR (ECMDS42_1862); pyrimidine 5'-nucleotidase: yjjG; 5'-nucleotidase / UDP-sugar diphosphatase: ushA.
* Deoxyuridine => dUMP. ATP + Deoxyuridine <=> ADP + dUMP (R02099, EC 2.7.1.21). Catalysed by thymidine kinase: tdk (ECMDS42_1032).
* Deoxyuridine <=> Uracil. Deoxyuridine + Orthophosphate <=> Uracil + 2-Deoxy-D-ribose 1-phosphate (R02484, EC 2.4.2.3, 2.4.2.4). Catalysed by uridine phosphorylase: udp; thymidine phosphorylase: deoA (ECMDS42_3739).
* dTMP => Thymidine. dTMP + H2O <=> Thymidine + Orthophosphate (R01569, EC 3.1.3.5, 3.1.3.89, 3.1.3.-). Catalysed by 5'-nucleotidase: nagD; 5'/3'-nucleotidase: surE; 5'-deoxynucleotidase: yfbR; pyrimidine 5'-nucleotidase: yjjG; 5'-nucleotidase / UDP-sugar diphosphatase: ushA.
* Thymidine => dTMP. ATP + Thymidine <=> ADP + dTMP (R01567, EC 2.7.1.21). Catalysed by thymidine kinase: tdk.
* dTMP => Thymine. dTMP + H2O <=> Thymine + 2-Deoxy-D-ribose 1-phosphate (R12956, EC 3.2.2.10). Catalysed by pyrimidine/purine-5'-nucleotide nucleosidase: ygdH.
* Thymidine <=> Thymine + 2-Deoxy-D-ribose 1-phosphate. Thymidine + Orthophosphate <=> Thymine + 2-Deoxy-D-ribose 1-phosphate (R01570, EC 2.4.2.2, 2.4.2.4). Catalysed by thymidine phosphorylase: deoA; purine/pyrimidine-nucleoside phosphorylase: yaiE.
* dTTP => dTMP. dTTP + H2O <=> dTMP + Diphosphate (R11323, EC 3.6.1.9, 3.6.1.-). Catalysed by nucleoside triphosphate diphosphatase: mazG (ECMDS42_2285); nucleoside triphosphate pyrophosphatase: yhdE (ECMDS42_2711).
* Ureidoacrylate => Aminoacrylate + Carbamate. Ureidoacrylate + H2O <=> Aminoacrylate + Carbamate (R09980, EC 3.5.1.110). Catalysed by ureidoacrylate peracid hydrolase: ycdL.
* UTP => UMP. UTP + H2O <=> UMP + Diphosphate (R00662, EC 3.6.1.9, 3.6.1.-). Catalysed by nucleoside triphosphate diphosphatase: mazG; nucleoside triphosphate pyrophosphatase: yhdE; UTP pyrophosphatase: ygjP (ECMDS42_2554).
* UTP => dUTP. UTP + Formate <=> dUTP + CO2 + H2O (R11635, EC 1.1.98.6). Catalysed by ribonucleoside-triphosphate reductase (formate): nrdD (ECMDS42_3679).
* CTP => CMP. CTP + H2O <=> CMP + Diphosphate (R00515, EC 3.6.1.65, 3.6.1.9, 3.6.1.-). Catalysed by nucleoside triphosphate diphosphatase: mazG; nucleoside triphosphate pyrophosphatase: yhdE; (d)CTP diphosphatase: nudG (ECMDS42_1434).
* CMP => Cytosine. CMP + H2O <=> Cytosine + D-Ribose 5-phosphate (R00510, EC 3.2.2.10). Catalysed by pyrimidine/purine-5'-nucleotide nucleosidase: ygdH.
* Cytosine => Uracil. Cytosine + H2O <=> Uracil + Ammonia (R00974, EC 3.5.4.1). Catalysed by cytosine/creatinine deaminase: codA (ECMDS42_0259).
* Cytosine <=> Cytidine. Cytidine + Orthophosphate <=> Cytosine + alpha-D-Ribose 1-phosphate (R02296, EC 2.4.2.2). Catalysed by purine/pyrimidine-nucleoside phosphorylase: yaiE.
* Cytidine => CMP. ATP + Cytidine <=> ADP + CMP (R00513, EC 2.7.1.48). Catalysed by uridine kinase: udk.
* CMP => Cytidine. CMP + H2O <=> Cytidine + Orthophosphate (R00511, EC 3.1.3.5, 3.1.3.-). Catalysed by 5'-nucleotidase: nagD; 5'/3'-nucleotidase: surE; pyrimidine 5'-nucleotidase: yjjG; 5'-nucleotidase / UDP-sugar diphosphatase: ushA.
* Cytidine => CMP. UTP + Cytidine <=> UDP + CMP (R00516). Catalysed by uridine kinase: udk.
* CMP <=> CDP. ATP + CMP <=> ADP + CDP (R00512, EC 2.7.4.25). Catalysed by CMP/dCMP kinase: cmk (ECMDS42_0762).
* dCTP => dCMP. dCTP + H2O <=> dCMP + Diphosphate (R01668, EC 3.6.1.65). Catalysed by (d)CTP diphosphatase: nudG.
* dCMP => Deoxycytidine. dCMP + H2O <=> Deoxycytidine + Orthophosphate (R01664, EC 3.1.3.5, 3.1.3.89, 3.1.3.-). Catalysed by 5'-nucleotidase: nagD; 5'/3'-nucleotidase: surE; 5'-deoxynucleotidase: yfbR; pyrimidine 5'-nucleotidase: yjjG; 5'-nucleotidase / UDP-sugar diphosphatase: ushA.
* dCMP <=> dCDP. ATP + dCMP <=> ADP + dCDP (R01665, EC 2.7.4.25). Catalysed by CMP/dCMP kinase: cmk.
* 2'-Deoxy-5-hydroxymethylcytidine-5'-diphosphate => 2'-Deoxy-5-hydroxymethylcytidine-5'-triphosphate. 2'-Deoxy-5-hydroxymethylcytidine-5'-diphosphate + ATP <=> 2'-Deoxy-5-hydroxymethylcytidine-5'-triphosphate + ADP (R00139, EC 2.7.4.6). Catalysed by nucleoside-diphosphate kinase: ndk.
* Deoxycytidine => Deoxyuridine. Deoxycytidine + H2O <=> Deoxyuridine + Ammonia (R02485, EC 3.5.4.5). Catalysed by cytidine deaminase: cdd (ECMDS42_1712).
* dCTP => dUTP. dCTP + H2O <=> dUTP + Ammonia (R02325, EC 3.5.4.13). Catalysed by dCTP deaminase: dcd (ECMDS42_1646).
* Cytidine => CMP. GTP + Cytidine <=> GDP + CMP (R00517, EC 2.7.1.48). Catalysed by uridine kinase: udk.
* Cytidine => CMP. dATP + Cytidine <=> dADP + CMP (R01548). Catalysed by uridine kinase: udk.
* Cytidine => Uridine. Cytidine + H2O <=> Uridine + Ammonia (R01878, EC 3.5.4.5). Catalysed by cytidine deaminase: cdd.
* Cytidine => CMP. dGTP + Cytidine <=> dGDP + CMP (R02091). Catalysed by uridine kinase: udk.
* Cytidine => Cytosine. Cytidine + H2O <=> Cytosine + D-Ribose (R02137, EC 3.2.2.8). Catalysed by pyrimidine-specific ribonucleoside hydrolase: rihA; ribosylpyrimidine nucleosidase: rihB; non-specific riboncleoside hydrolase: rihC.
* Cytidine => CMP. dCTP + Cytidine <=> dCDP + CMP (R02371). Catalysed by uridine kinase: udk.
* Cytidine => CMP. dUTP + Cytidine <=> dUDP + CMP (R02372). Catalysed by uridine kinase: udk.
* CTP => dCTP. CTP + Formate <=> dCTP + CO2 + H2O (R11636, EC 1.1.98.6). Catalysed by ribonucleoside-triphosphate reductase (formate): nrdD.
* 5-Methylcytosine => Thymine. 5-Methylcytosine + H2O <=> Thymine + Ammonia (R01411, EC 3.5.4.1). Catalysed by cytosine/creatinine deaminase: codA.
* Pseudouridine => Pseudouridine 5'-phosphate. ATP + Pseudouridine <=> ADP + Pseudouridine 5'-phosphate (R03315, EC 2.7.1.83). Catalysed by pseudouridine kinase: yeiC (ECMDS42_1735).
* 2',3'-Cyclic UMP => 3'-UMP. 2',3'-Cyclic UMP + H2O <=> 3'-UMP (R03538, EC 3.1.4.16). Catalysed by 2',3'-cyclic-nucleotide 2'-phosphodiesterase / 3'-nucleotidase: cpdB (ECMDS42_3655).
* 3'-UMP => Uridine. 3'-UMP + H2O <=> Uridine + Orthophosphate (R01877, EC 3.1.3.6). Catalysed by 2',3'-cyclic-nucleotide 2'-phosphodiesterase / 3'-nucleotidase: cpdB; 5'/3'-nucleotidase: surE.
* 2',3'-Cyclic CMP => 3'-CMP. 2',3'-Cyclic CMP + H2O <=> 3'-CMP (R03929, EC 3.1.4.16). Catalysed by 2',3'-cyclic-nucleotide 2'-phosphodiesterase / 3'-nucleotidase: cpdB.
* 3'-CMP => Cytidine. 3'-CMP + H2O <=> Cytidine + Orthophosphate (R02370, EC 3.1.3.6). Catalysed by 2',3'-cyclic-nucleotide 2'-phosphodiesterase / 3'-nucleotidase: cpdB; 5'/3'-nucleotidase: surE.

## Modules complete in this genome
* De novo pyrimidine biosynthesis, glutamine (+ PRPP) => UMP (M00051)
* Pyrimidine ribonucleotide biosynthesis, UMP => UDP/UTP,CDP/CTP (M00052)
* Deoxyribonucleotide biosynthesis, ADP/GDP/CDP/UDP => dATP/dGTP/dCTP/dUTP (M00053)
* Pyrimidine deoxyribonucleotide biosynthesis, UDP => dTTP (M00938)
* Pyrimidine degradation, uracil => 3-hydroxypropanoate (M00939)
